Pathway: Metabolic pathways - Brucella abortus 2308 (part 7 of 7)
KEGG pathway bmf01100
Organism: Brucella abortus 2308 (Prokaryotes > Bacteria > Alphaproteobacteria > Brucella)
Genes are placed on KEGG's reference pathway by orthology. The organism may not use every step.

[Further reactions]
  3,4-Dihydroxymandelaldehyde <=> 3,4-Dihydroxyphenylethyleneglycol. 3,4-Dihydroxyphenylethyleneglycol + NAD+ <=> 3,4-Dihydroxymandelaldehyde + NADH + H+ (R04880, EC 1.1.1.1). Catalysed by alcohol dehydrogenase: BAB1_0871, BAB2_0506; S-(hydroxymethyl)glutathione dehydrogenase / alcohol dehydrogenase: BAB1_0128; alcohol dehydrogenase, propanol-preferring: BAB1_0204.
  Creatinine <=> Creatine. Creatinine + H2O <=> Creatine (R01884, EC 3.5.2.10). Catalysed by creatinine amidohydrolase: BAB2_0247.
  L-Glutamate 5-semialdehyde <=> L-Glutamate. L-Glutamate 5-semialdehyde + NAD+ + H2O <=> L-Glutamate + NADH + H+ (R00245, EC 1.2.1.88). Catalysed by RHH-type transcriptional regulator, proline utilization regulon repressor / proline dehydrogenase / delta 1-pyrroline-5-carboxylate dehydrogenase: BAB2_0518.
  3'-Phosphoadenylyl sulfate <=> Adenylyl sulfate. 3'-Phosphoadenylyl sulfate + H2O <=> Adenylyl sulfate + Orthophosphate (R00508, EC 3.1.3.7). Catalysed by 3'(2'), 5'-bisphosphate nucleotidase: BAB1_0195.
  D-Galactose <=> D-Galactono-1,4-lactone. D-Galactose + NAD+ <=> D-Galactono-1,4-lactone + NADH + H+ (R01094, EC 1.1.1.48). Catalysed by D-galactose 1-dehydrogenase: BAB2_0293.
  D-Galactose <=> D-Galactono-1,4-lactone. D-Galactose + NADP+ <=> D-Galactono-1,4-lactone + NADPH + H+ (R01097, EC 1.1.1.48). Catalysed by D-galactose 1-dehydrogenase: BAB2_0293.
  sn-Glycerol 3-phosphate <=> Glycerone phosphate. sn-Glycerol 3-phosphate + NAD+ <=> Glycerone phosphate + NADH + H+ (R00842, EC 1.1.1.94). Catalysed by glycerol-3-phosphate dehydrogenase (NAD(P)+): gpsA (BAB1_1889).
  sn-Glycerol 3-phosphate <=> Glycerone phosphate. sn-Glycerol 3-phosphate + NADP+ <=> Glycerone phosphate + NADPH + H+ (R00844, EC 1.1.1.94). Catalysed by glycerol-3-phosphate dehydrogenase (NAD(P)+): gpsA.
  sn-Glycerol 3-phosphate <=> Glycerone phosphate. sn-Glycerol 3-phosphate + FAD <=> Glycerone phosphate + FADH2 (R00848, EC 1.1.5.3). Catalysed by glycerol-3-phosphate dehydrogenase: glpD (BAB1_0200).
  sn-Glycerol 3-phosphate <=> 1-Acyl-sn-glycerol 3-phosphate. Acyl phosphate + sn-Glycerol 3-phosphate <=> 1-Acyl-sn-glycerol 3-phosphate + Orthophosphate (R12241, EC 2.3.1.275). Catalysed by acyl phosphate:glycerol-3-phosphate acyltransferase: BAB2_0639.
  1,2-Diacyl-sn-glycerol <=> Phosphatidate. ATP + 1,2-Diacyl-sn-glycerol <=> ADP + Phosphatidate (R02240, EC 2.7.1.107). Catalysed by diacylglycerol kinase (ATP): BAB1_1032.
  N-Acetyl-D-glucosamine 6-phosphate <=> D-Glucosamine 6-phosphate. N-Acetyl-D-glucosamine 6-phosphate + H2O <=> D-Glucosamine 6-phosphate + Acetate (R02059, EC 3.5.1.25). Catalysed by N-acetylglucosamine-6-phosphate deacetylase: BAB2_0324.
  N-Acetyl-D-glucosamine 6-phosphate <=> N-Acetyl-D-mannosamine 6-phosphate (R02087, EC 5.1.3.9). Catalysed by N-acetylmannosamine-6-phosphate 2-epimerase / N-acetylmannosamine kinase: BAB2_0810.
  Taurocholate <=> Cholic acid. Taurocholate + H2O <=> Cholic acid + Taurine (R02797, EC 3.5.1.24). Catalysed by choloylglycine hydrolase: BAB1_1488.
  Glycocholate <=> Cholic acid. Glycocholate + H2O <=> Cholic acid + Glycine (R05835, EC 3.5.1.24). Catalysed by choloylglycine hydrolase: BAB1_1488.
  CDP-diacylglycerol <=> Phosphatidylglycerophosphate. CDP-diacylglycerol + sn-Glycerol 3-phosphate <=> CMP + Phosphatidylglycerophosphate (R01801, EC 2.7.8.5). Catalysed by CDP-diacylglycerol---glycerol-3-phosphate 3-phosphatidyltransferase: pgsA (BAB1_0719).
  Cardiolipin <=> Phosphatidylglycerol. 2 Phosphatidylglycerol <=> Cardiolipin + Glycerol (R07390, EC 2.7.8.-). Catalysed by cardiolipin synthase A/B: cls (BAB2_1021).
  D-Glucose 6-phosphate <=> D-Glucose. ATP + D-Glucose <=> ADP + D-Glucose 6-phosphate (R00299, EC 2.7.1.2). Catalysed by glucokinase: glk.
  D-Glucose 6-phosphate <=> D-Fructose 6-phosphate (R00771, EC 5.3.1.9). Catalysed by glucose-6-phosphate isomerase: BAB1_0316.
  D-Ornithine <=> 5-Amino-2-oxopentanoic acid. D-Ornithine + 2-Oxo acid <=> 5-Amino-2-oxopentanoic acid + D-Amino acid (R02459, EC 2.6.1.21). Catalysed by D-alanine transaminase: BAB2_0301.
  Cys-Gly <=> Glycine + L-Cysteine. Cys-Gly + H2O <=> L-Cysteine + Glycine (R00899, EC 3.4.11.1, 3.4.11.2). Catalysed by leucyl aminopeptidase: BAB1_0710, BAB1_2182; aminopeptidase N: pepN (BAB1_0641).
  Glutathione <=> R-S-Glutathione. RX + Glutathione <=> Halide + R-S-Glutathione (R03522, EC 2.5.1.18). Catalysed by glutathione S-transferase: BAB1_0723, BAB1_1513, BAB2_0230, BAB2_1005.
  R-S-Cysteinylglycine <=> S-Substituted L-cysteine. R-S-Cysteinylglycine + H2O <=> S-Substituted L-cysteine + Glycine (R04951, EC 3.4.11.1, 3.4.11.2). Catalysed by leucyl aminopeptidase: BAB1_0710, BAB1_2182; aminopeptidase N: pepN.
  Glutathione disulfide <=> Glutathione. 2 Glutathione + NADP+ <=> Glutathione disulfide + NADPH + H+ (R00115, EC 1.8.1.7). Catalysed by glutathione reductase (NADPH): BAB1_1030.
  Glutathione <=> 5-Oxoproline + Cys-Gly. Glutathione <=> Cys-Gly + 5-Oxoproline (R11861, EC 4.3.2.7). Catalysed by glutathione-specific gamma-glutamylcyclotransferase: BAB1_1991.
  Glutathione disulfide <=> Glutathione. 2 Glutathione + ROOH <=> Glutathione disulfide + H2O + ROH (R12578, EC 1.11.1.27). Catalysed by glutaredoxin/glutathione-dependent peroxiredoxin: BAB1_0504.
  L-Fuculose 1-phosphate <=> Glycerone phosphate. L-Fuculose 1-phosphate <=> Glycerone phosphate + (S)-Lactaldehyde (R02262, EC 4.1.2.17). Catalysed by L-fuculose-phosphate aldolase: BAB2_1068.
  Nitroalkane <=> Nitrite. Ethylnitronate + Oxygen + Reduced FMN <=> Acetaldehyde + Nitrite + FMN + H2O (R00025, EC 1.13.12.16). Catalysed by nitronate monooxygenase: BAB2_0405.
  Peptide <=> L-Proline. Peptide + H2O <=> L-Proline + Peptide (R00135, EC 3.4.11.5). Catalysed by proline iminopeptidase: pip (BAB1_0344).
  4-Hydroxy-2-oxoglutarate <=> Glyoxylate. 4-Hydroxy-2-oxoglutarate <=> Pyruvate + Glyoxylate (R00470, EC 4.1.3.42). Catalysed by 2-dehydro-3-deoxyphosphogluconate aldolase / (4S)-4-hydroxy-2-oxoglutarate aldolase: BAB2_0083.
  L-Asparagine <=> L-Aspartate. L-Asparagine + H2O <=> L-Aspartate + Ammonia (R00485, EC 3.5.1.1). Catalysed by L-asparaginase: BAB1_1961, BAB1_1963.
  ITP <=> IMP. ITP + H2O <=> IMP + Diphosphate (R00720, EC 3.6.1.66). Catalysed by XTP/dITP diphosphohydrolase: BAB1_0175; nucleoside triphosphate diphosphatase: BAB1_1089.
  ITP <=> IDP. ATP + IDP <=> ADP + ITP (R00722, EC 2.7.4.6). Catalysed by nucleoside-diphosphate kinase: ndk.
  Ethanol <=> Acetaldehyde. Ethanol + NAD+ <=> Acetaldehyde + NADH + H+ (R00754, EC 1.1.1.1). Catalysed by alcohol dehydrogenase: BAB1_0871, BAB2_0506; S-(hydroxymethyl)glutathione dehydrogenase / alcohol dehydrogenase: BAB1_0128; alcohol dehydrogenase, propanol-preferring: BAB1_0204.
  D-Ribose <=> D-Ribose 5-phosphate. ATP + D-Ribose <=> ADP + D-Ribose 5-phosphate (R01051, EC 2.7.1.15). Catalysed by ribokinase: BAB2_0004.
  O-Acetyl-L-homoserine <=> L-Homocysteine. O-Acetyl-L-homoserine + Hydrogen sulfide <=> L-Homocysteine + Acetate (R01287, EC 2.5.1.49). Catalysed by O-acetylhomoserine (thiol)-lyase: BAB1_0813.
  Acyl-[acyl-carrier protein] <=> trans-2,3-Dehydroacyl-[acyl-carrier protein]. Acyl-[acyl-carrier protein] + NADP+ <=> trans-2,3-Dehydroacyl-[acyl-carrier protein] + NADPH + H+ (R01404, EC 1.3.1.10). Catalysed by enoyl-[acyl-carrier protein] reductase I: fabI-1, fabI-2.
  D-Xylonate <=> 2-Dehydro-3-deoxy-D-xylonate. D-Xylonate <=> 2-Dehydro-3-deoxy-D-xylonate + H2O (R02429, EC 4.2.1.82). Catalysed by xylonate dehydratase: BAB2_0294.
  D-Xylose <=> D-Xylulose (R01432, EC 5.3.1.5). Catalysed by xylose isomerase: BAB1_0570.
  Cob(I)alamin <=> Cobamide coenzyme. ATP + Cob(I)alamin <=> Triphosphate + Cobamide coenzyme (R01492, EC 2.5.1.17). Catalysed by cob(I)alamin adenosyltransferase: BAB1_1976; cob(I)alamin adenosyltransferase: cobO.
  Deoxycytidine <=> dCMP. dCMP + H2O <=> Deoxycytidine + Orthophosphate (R01664, EC 3.1.3.5, 3.1.3.89). Catalysed by 5'/3'-nucleotidase: surE; 5'-nucleotidase: BAB1_0686.
  Pyridoxal <=> Pyridoxamine. Pyridoxamine + H2O + Oxygen <=> Pyridoxal + Ammonia + Hydrogen peroxide (R01710, EC 1.4.3.5). Catalysed by pyridoxamine 5'-phosphate oxidase: pdxH.
  Pyridoxal <=> Pyridoxine. Pyridoxine + Oxygen <=> Pyridoxal + Hydrogen peroxide (R01711, EC 1.4.3.5). Catalysed by pyridoxamine 5'-phosphate oxidase: pdxH.
  (R)-S-Lactoylglutathione <=> (R)-Lactate. (R)-S-Lactoylglutathione + H2O <=> Glutathione + (R)-Lactate (R01736, EC 3.1.2.6). Catalysed by hydroxyacylglutathione hydrolase: BAB1_1534, BAB1_1936.
  O-Acetyl-L-homoserine <=> L-Homoserine. Acetyl-CoA + L-Homoserine <=> CoA + O-Acetyl-L-homoserine (R01776, EC 2.3.1.31). Catalysed by homoserine O-succinyltransferase/O-acetyltransferase: metA.
  D-Glucosamine <=> D-Glucosamine 6-phosphate. ATP + D-Glucosamine <=> ADP + D-Glucosamine 6-phosphate (R01961, EC 2.7.1.8). Catalysed by glucosamine kinase: BAB2_0724, BAB2_1076.
  O-Acetyl-L-homoserine <=> L-Homocysteine. O-Acetyl-L-homoserine + Thiosulfate + Thioredoxin + H+ <=> L-Homocysteine + Sulfite + Thioredoxin disulfide + Acetate (R02026). Catalysed by O-acetylhomoserine (thiol)-lyase: BAB1_0813.
  Imidazole-4-acetaldehyde <=> Imidazole-4-acetate. Imidazole-4-acetaldehyde + NAD+ + H2O <=> Imidazole-4-acetate + NADH + H+ (R04065, EC 1.2.1.3). Catalysed by aldehyde dehydrogenase (NAD+): BAB2_0566, BAB2_0976.
  Mannitol <=> D-Mannitol 1-phosphate. D-Mannitol 1-phosphate + H2O <=> Mannitol + Orthophosphate (R02167, EC 3.1.3.22). Catalysed by mannitol-1-/sugar-/sorbitol-6-phosphatase: BAB1_0880.
  Nicotinamide-beta-riboside <=> Nicotinamide D-ribonucleotide. Nicotinamide D-ribonucleotide + H2O <=> Nicotinamide-beta-riboside + Orthophosphate (R02323, EC 3.1.3.5). Catalysed by 5'/3'-nucleotidase: surE.
  Nicotinamide D-ribonucleotide <=> NAD+. NAD+ + H2O <=> AMP + Nicotinamide D-ribonucleotide (R00103, EC 3.6.1.22, 3.6.1.9). Catalysed by NAD+ diphosphatase: BAB1_0033; nucleoside triphosphate diphosphatase: BAB1_1089.
  Nicotinamide D-ribonucleotide <=> NAD+. ATP + Nicotinamide D-ribonucleotide <=> Diphosphate + NAD+ (R00137, EC 2.7.7.18). Catalysed by nicotinate-nucleotide adenylyltransferase: BAB1_1850.
  Nicotinamide D-ribonucleotide <=> Nicotinate D-ribonucleotide. Nicotinamide D-ribonucleotide + H2O <=> Nicotinate D-ribonucleotide + Ammonia (R02322, EC 3.5.1.42). Catalysed by nicotinamide-nucleotide amidase: BAB1_1144.
  Deoxyuridine <=> dUMP. dUMP + H2O <=> Deoxyuridine + Orthophosphate (R02102, EC 3.1.3.5, 3.1.3.89). Catalysed by 5'/3'-nucleotidase: surE; 5'-nucleotidase: BAB1_0686.
  (R)-Lactaldehyde <=> Methylglyoxal. (R)-Lactaldehyde + NAD+ <=> Methylglyoxal + NADH + H+ (R02527, EC 1.1.1.79). Catalysed by glyoxylate/hydroxypyruvate reductase: BAB1_0005.
  (R)-S-Lactoylglutathione <=> Methylglyoxal. (R)-S-Lactoylglutathione <=> Glutathione + Methylglyoxal (R02530, EC 4.4.1.5). Catalysed by lactoylglutathione lyase: BAB1_0053, gloA (BAB1_1286).
  beta-D-Fructose 6-phosphate <=> alpha-D-Glucose 6-phosphate. alpha-D-Glucose 6-phosphate <=> beta-D-Fructose 6-phosphate (R02740, EC 5.3.1.9). Catalysed by glucose-6-phosphate isomerase: BAB1_0316.
  2-Deoxy-D-ribose 5-phosphate <=> Deoxyribose. 2-Deoxy-D-ribose 5-phosphate + ADP <=> Deoxyribose + ATP (R02750, EC 2.7.1.15). Catalysed by ribokinase: BAB2_0004.
  3-Oxoacyl-[acyl-carrier protein] <=> (3R)-3-Hydroxyacyl-[acyl-carrier protein]. (3R)-3-Hydroxyacyl-[acyl-carrier protein] + NADP+ <=> 3-Oxoacyl-[acyl-carrier protein] + NADPH + H+ (R02767, EC 1.1.1.100). Catalysed by 3-oxoacyl-[acyl-carrier protein] reductase: fabG, BAB1_2039, BAB2_0029, BAB2_0461, BAB2_0826, BAB2_0975.
  (3R)-3-Hydroxyacyl-[acyl-carrier protein] <=> trans-2,3-Dehydroacyl-[acyl-carrier protein]. (3R)-3-Hydroxyacyl-[acyl-carrier protein] <=> trans-2,3-Dehydroacyl-[acyl-carrier protein] + H2O (R10208, EC 4.2.1.59). Catalysed by 3-hydroxyacyl-[acyl-carrier protein] dehydratase / trans-2-decenoyl-[acyl-carrier protein] isomerase: fabA; 3-hydroxyacyl-[acyl-carrier-protein] dehydratase: fabZ.
  UDP-N-acetylmuramoyl-L-alanine <=> UDP-N-acetylmuramoyl-L-alanyl-D-glutamate. ATP + UDP-N-acetylmuramoyl-L-alanine + D-Glutamate <=> ADP + Orthophosphate + UDP-N-acetylmuramoyl-L-alanyl-D-glutamate (R02783, EC 6.3.2.9). Catalysed by UDP-N-acetylmuramoylalanine--D-glutamate ligase: murD (BAB1_1452).
  UDP-N-acetylmuramoyl-L-alanyl-gamma-D-glutamyl-L-lysine <=> UDPMurNAc(oyl-L-Ala-D-gamma-Glu-L-Lys-D-Ala-D-Ala). ATP + UDP-N-acetylmuramoyl-L-alanyl-gamma-D-glutamyl-L-lysine + D-Alanyl-D-alanine <=> ADP + Orthophosphate + UDPMurNAc(oyl-L-Ala-D-gamma-Glu-L-Lys-D-Ala-D-Ala) (R04573, EC 6.3.2.10). Catalysed by UDP-N-acetylmuramoyl-tripeptide--D-alanyl-D-alanine ligase: BAB1_1454.
  UDPMurNAc(oyl-L-Ala-D-gamma-Glu-L-Lys-D-Ala-D-Ala) <=> MurAc(oyl-L-Ala-D-gamma-Glu-L-Lys-D-Ala-D-Ala)-diphospho-undecaprenol. UDPMurNAc(oyl-L-Ala-D-gamma-Glu-L-Lys-D-Ala-D-Ala) + di-trans,poly-cis-Undecaprenyl phosphate <=> UMP + MurAc(oyl-L-Ala-D-gamma-Glu-L-Lys-D-Ala-D-Ala)-diphospho-undecaprenol (R05629, EC 2.7.8.13). Catalysed by phospho-N-acetylmuramoyl-pentapeptide-transferase: mraY.
  MurAc(oyl-L-Ala-D-gamma-Glu-L-Lys-D-Ala-D-Ala)-diphospho-undecaprenol <=> Undecaprenyl-diphospho-N-acetylmuramoyl-(N-acetylglucosamine)-L-alanyl-gamma-D-glutamyl-L-lysyl-D-alanyl-D-alanine. MurAc(oyl-L-Ala-D-gamma-Glu-L-Lys-D-Ala-D-Ala)-diphospho-undecaprenol + UDP-N-acetyl-alpha-D-glucosamine <=> Undecaprenyl-diphospho-N-acetylmuramoyl-(N-acetylglucosamine)-L-alanyl-gamma-D-glutamyl-L-lysyl-D-alanyl-D-alanine + UDP (R05662, EC 2.4.1.227). Catalysed by UDP-N-acetylglucosamine--N-acetylmuramyl-(pentapeptide) pyrophosphoryl-undecaprenol N-acetylglucosamine transferase: murG.
  XTP <=> Xanthosine 5'-phosphate. XTP + H2O <=> Xanthosine 5'-phosphate + Diphosphate (R02720, EC 3.6.1.66). Catalysed by XTP/dITP diphosphohydrolase: BAB1_0175.
  Pantetheine <=> Pantetheine 4'-phosphate. ATP + Pantetheine <=> ADP + Pantetheine 4'-phosphate (R02971, EC 2.7.1.33). Catalysed by type I pantothenate kinase: coaA.
  UDP-N-acetylmuramoyl-L-alanine <=> UDP-N-acetylmuramate. ATP + UDP-N-acetylmuramate + L-Alanine <=> ADP + Orthophosphate + UDP-N-acetylmuramoyl-L-alanine (R03193, EC 6.3.2.8). Catalysed by UDP-N-acetylmuramate--alanine ligase: murC (BAB1_1449).
  4-Trimethylammoniobutanal <=> 4-Trimethylammoniobutanoate. 4-Trimethylammoniobutanal + NAD+ + H2O <=> 4-Trimethylammoniobutanoate + NADH + H+ (R03283, EC 1.2.1.3). Catalysed by aldehyde dehydrogenase (NAD+): BAB2_0566, BAB2_0976.
  2-Carboxy-2,5-dihydro-5-oxofuran-2-acetate <=> 3-Carboxy-cis,cis-muconate (R03307, EC 5.5.1.2). Catalysed by 3-carboxy-cis,cis-muconate cycloisomerase: BAB2_0594.
  3-Carboxy-cis,cis-muconate <=> 3,4-Dihydroxybenzoate. 3,4-Dihydroxybenzoate + Oxygen <=> 3-Carboxy-cis,cis-muconate (R01631, EC 1.13.11.3). Catalysed by protocatechuate 3,4-dioxygenase, alpha subunit: pcaG (BAB2_0595); protocatechuate 3,4-dioxygenase, beta subunit: pcaH (BAB2_0596).
  2-Carboxy-2,5-dihydro-5-oxofuran-2-acetate <=> 2-Oxo-2,3-dihydrofuran-5-acetate. 2-Carboxy-2,5-dihydro-5-oxofuran-2-acetate <=> 2-Oxo-2,3-dihydrofuran-5-acetate + CO2 (R03470, EC 4.1.1.44). Catalysed by 4-carboxymuconolactone decarboxylase: pcaC (BAB2_0597).
  2',3'-Cyclic AMP <=> 3'-AMP. 2',3'-Cyclic AMP + H2O <=> 3'-AMP (R03537, EC 3.1.4.16). Catalysed by 2',3'-cyclic-nucleotide 2'-phosphodiesterase: BAB1_1734.
  3'-AMP <=> Adenosine. 3'-AMP + H2O <=> Adenosine + Orthophosphate (R01562, EC 3.1.3.6). Catalysed by 5'/3'-nucleotidase: surE.
  2',3'-Cyclic UMP <=> 3'-UMP. 2',3'-Cyclic UMP + H2O <=> 3'-UMP (R03538, EC 3.1.4.16). Catalysed by 2',3'-cyclic-nucleotide 2'-phosphodiesterase: BAB1_1734.
  3'-UMP <=> Uridine. 3'-UMP + H2O <=> Uridine + Orthophosphate (R01877, EC 3.1.3.6). Catalysed by 5'/3'-nucleotidase: surE.
  Carbamate <=> Carbamoyl phosphate. ATP + Carbamate <=> ADP + Carbamoyl phosphate (R01395, EC 6.3.5.5). Catalysed by carbamoyl-phosphate synthase large subunit: BAB1_1508; carbamoyl-phosphate synthase small subunit: BAB1_1502.
  L-Selenocysteine <=> L-Alanine + Hydrogen selenide. L-Selenocysteine + Reduced acceptor <=> Hydrogen selenide + L-Alanine + Acceptor (R03599, EC 4.4.1.16). Catalysed by cysteine desulfurase / selenocysteine lyase: BAB1_0951.
  2-Dehydro-3-deoxy-L-fuconate <=> L-Fuconate. L-Fuconate <=> 2-Dehydro-3-deoxy-L-fuconate + H2O (R03688, EC 4.2.1.68). Catalysed by L-fuconate dehydratase: BAB1_0248.
  Phylloquinone <=> Phylloquinol. Phylloquinone + NADH + H+ <=> Phylloquinol + NAD+ (R03816, EC 1.6.5.2). Catalysed by NAD(P)H dehydrogenase (quinone): BAB1_1070.
  Glutaminyl-tRNA <=> L-Glutamyl-tRNA(Gln). Glutaminyl-tRNA + L-Glutamate + Orthophosphate + ADP <=> L-Glutamyl-tRNA(Gln) + L-Glutamine + ATP + H2O (R03905, EC 6.3.5.7). Catalysed by aspartyl-tRNA(Asn)/glutamyl-tRNA(Gln) amidotransferase subunit A: BAB1_0598, gatA (BAB2_0646); aspartyl-tRNA(Asn)/glutamyl-tRNA(Gln) amidotransferase subunit B: gatB (BAB1_0918); aspartyl-tRNA(Asn)/glutamyl-tRNA(Gln) amidotransferase subunit C: gatC (BAB2_0645).
  2',3'-Cyclic CMP <=> 3'-CMP. 2',3'-Cyclic CMP + H2O <=> 3'-CMP (R03929, EC 3.1.4.16). Catalysed by 2',3'-cyclic-nucleotide 2'-phosphodiesterase: BAB1_1734.
  3'-CMP <=> Cytidine. 3'-CMP + H2O <=> Cytidine + Orthophosphate (R02370, EC 3.1.3.6). Catalysed by 5'/3'-nucleotidase: surE.
  3-Hydroxyisovaleryl-CoA <=> 3-Methylcrotonyl-CoA. 3-Hydroxyisovaleryl-CoA <=> 3-Methylcrotonyl-CoA + H2O (R04137, EC 4.2.1.17). Catalysed by enoyl-CoA hydratase: BAB1_2185, BAB2_1046; 3-hydroxyacyl-CoA dehydrogenase / enoyl-CoA hydratase / 3-hydroxybutyryl-CoA epimerase: BAB2_0444.
  (2S,3S)-3-Hydroxy-2-methylbutanoyl-CoA <=> 2-Methylacetoacetyl-CoA. (2S,3S)-3-Hydroxy-2-methylbutanoyl-CoA + NAD+ <=> 2-Methylacetoacetyl-CoA + NADH + H+ (R04203, EC 1.1.1.35). Catalysed by 3-hydroxyacyl-CoA dehydrogenase / enoyl-CoA hydratase / 3-hydroxybutyryl-CoA epimerase: BAB2_0444.
  (2S,3S)-3-Hydroxy-2-methylbutanoyl-CoA <=> 2-Methylbut-2-enoyl-CoA. (2S,3S)-3-Hydroxy-2-methylbutanoyl-CoA <=> 2-Methylbut-2-enoyl-CoA + H2O (R04204, EC 4.2.1.17). Catalysed by enoyl-CoA hydratase: BAB1_2185, BAB2_1046; 3-hydroxyacyl-CoA dehydrogenase / enoyl-CoA hydratase / 3-hydroxybutyryl-CoA epimerase: BAB2_0444.
  2-Methylbut-2-enoyl-CoA <=> (S)-2-Methylbutanoyl-CoA. (S)-2-Methylbutanoyl-CoA + Acceptor <=> 2-Methylbut-2-enoyl-CoA + Reduced acceptor (R03172, EC 1.3.8.1, 1.3.8.7). Catalysed by butyryl-CoA dehydrogenase: BAB2_0791; acyl-CoA dehydrogenase: BAB2_0439.
  trans-3-Hydroxy-L-proline <=> 1-Pyrroline-2-carboxylate. trans-3-Hydroxy-L-proline <=> 1-Pyrroline-2-carboxylate + H2O (R04374, EC 4.2.1.77). Catalysed by trans-L-3-hydroxyproline dehydratase: BAB1_0366.
  Phenylpropanoate <=> cis-3-(Carboxy-ethyl)-3,5-cyclo-hexadiene-1,2-diol. Phenylpropanoate + Oxygen + NADH + H+ <=> cis-3-(Carboxy-ethyl)-3,5-cyclo-hexadiene-1,2-diol + NAD+ (R06782, EC 1.14.12.19). Catalysed by 3-phenylpropionate/trans-cinnamate dioxygenase ferredoxin reductase component: BAB2_0511.
  5-Hydroxyindoleacetaldehyde <=> 5-Hydroxyindoleacetate. 5-Hydroxyindoleacetaldehyde + NAD+ + H2O <=> 5-Hydroxyindoleacetate + H+ + NADH (R04903, EC 1.2.1.3). Catalysed by aldehyde dehydrogenase (NAD+): BAB2_0566, BAB2_0976.
  L-Selenocystathionine <=> Selenohomocysteine. L-Selenocystathionine + H2O <=> Selenohomocysteine + Ammonia + Pyruvate (R04941, EC 4.4.1.13). Catalysed by cysteine-S-conjugate beta-lyase: BAB1_0760.
  Selenohomocysteine <=> L-Selenomethionine. Selenohomocysteine + 5-Methyltetrahydropteroyltri-L-glutamate <=> L-Selenomethionine + Tetrahydropteroyltri-L-glutamate (R09365, EC 2.1.1.13). Catalysed by 5-methyltetrahydrofolate--homocysteine methyltransferase: BAB1_0188.
  L-Selenomethionine <=> Methaneselenol. L-Selenomethionine + H2O <=> Methaneselenol + Ammonia + 2-Oxobutanoate (R04770, EC 4.4.1.11). Catalysed by methionine-gamma-lyase: BAB1_1966.
  L-Selenomethionine <=> Selenomethionyl-tRNA(Met). ATP + L-Selenomethionine + tRNA(Met) <=> AMP + Diphosphate + Selenomethionyl-tRNA(Met) (R04773, EC 6.1.1.10). Catalysed by methionyl-tRNA synthetase: metG (BAB1_1014).
  2',3'-Cyclic GMP <=> Guanosine 3'-phosphate. 2',3'-Cyclic GMP + H2O <=> Guanosine 3'-phosphate (R05135, EC 3.1.4.16). Catalysed by 2',3'-cyclic-nucleotide 2'-phosphodiesterase: BAB1_1734.
  Guanosine 3'-phosphate <=> Guanosine. Guanosine 3'-phosphate + H2O <=> Guanosine + Orthophosphate (R02148, EC 3.1.3.6). Catalysed by 5'/3'-nucleotidase: surE.
  trans-3-Chloroacrylic acid <=> trans-3-Chloroallyl aldehyde. trans-3-Chloroallyl aldehyde + H2O <=> trans-3-Chloroacrylic acid + 2 H+ (R05237, EC 1.2.1.3). Catalysed by aldehyde dehydrogenase (NAD+): BAB2_0566, BAB2_0976.
  trans-3-Chloroallyl aldehyde <=> trans-3-Chloro-2-propene-1-ol. trans-3-Chloro-2-propene-1-ol + NAD+ <=> trans-3-Chloroallyl aldehyde + NADH + H+ (R05233, EC 1.1.1.1). Catalysed by alcohol dehydrogenase: BAB1_0871, BAB2_0506; S-(hydroxymethyl)glutathione dehydrogenase / alcohol dehydrogenase: BAB1_0128; alcohol dehydrogenase, propanol-preferring: BAB1_0204.
  cis-3-Chloroacrylic acid <=> cis-3-Chloroallyl aldehyde. cis-3-Chloroallyl aldehyde + H2O <=> cis-3-Chloroacrylic acid + 2 H+ (R05238, EC 1.2.1.3). Catalysed by aldehyde dehydrogenase (NAD+): BAB2_0566, BAB2_0976.
  cis-3-Chloroallyl aldehyde <=> cis-3-Chloro-2-propene-1-ol. cis-3-Chloro-2-propene-1-ol + NAD+ <=> cis-3-Chloroallyl aldehyde + NADH + H+ (R05234, EC 1.1.1.1). Catalysed by alcohol dehydrogenase: BAB1_0871, BAB2_0506; S-(hydroxymethyl)glutathione dehydrogenase / alcohol dehydrogenase: BAB1_0128; alcohol dehydrogenase, propanol-preferring: BAB1_0204.
  Chloroacetic acid <=> Chloroacetaldehyde. Chloroacetaldehyde + NAD+ + H2O <=> Chloroacetic acid + NADH + H+ (R05286, EC 1.2.1.3). Catalysed by aldehyde dehydrogenase (NAD+): BAB2_0566, BAB2_0976.
  Chloroacetic acid <=> Glycolate. Chloroacetic acid + H2O <=> Glycolate + Hydrochloric acid (R05287, EC 3.8.1.2). Catalysed by 2-haloacid dehalogenase: BAB1_0517, BAB1_0590.
  Adipyl-CoA <=> 5-Carboxy-2-pentenoyl-CoA. Adipyl-CoA + FAD <=> 5-Carboxy-2-pentenoyl-CoA + FADH2 (R06943, EC 1.3.99.-). Catalysed by acyl-CoA dehydrogenase: BAB2_0214, BAB2_1047.
  4-Chlorocatechol <=> 5-Chloro-2-hydroxymuconic semialdehyde. 4-Chlorocatechol + Oxygen <=> 5-Chloro-2-hydroxymuconic semialdehyde (R05406, EC 1.13.11.2). Catalysed by catechol 2,3-dioxygenase: BAB1_0867.
  Cobalt-precorrin 3 <=> Cobalt-precorrin 4. Cobalt-precorrin 3 + S-Adenosyl-L-methionine <=> Cobalt-precorrin 4 + S-Adenosyl-L-homocysteine (R05809, EC 2.1.1.131). Catalysed by precorrin-3B C17-methyltransferase / cobalt-factor III methyltransferase: BAB1_1321; cobalt-precorrin 5A hydrolase / cobalt-factor III methyltransferase / precorrin-3B C17-methyltransferase: BAB1_1307.
  L-Allothreonine <=> Glycine. L-Allothreonine <=> Glycine + Acetaldehyde (R06171, EC 4.1.2.48). Catalysed by threonine aldolase: BAB2_0051.
  1D-chiro-Inositol <=> 1-Keto-D-chiro-inositol. 1D-chiro-Inositol + NAD+ <=> 1-Keto-D-chiro-inositol + NADH + H+ (R09951, EC 1.1.1.369). Catalysed by myo-inositol 2-dehydrogenase / D-chiro-inositol 1-dehydrogenase: BAB2_0528.
  2-Dehydro-3-deoxy-L-fuconate <=> 2,4-Diketo-3-deoxy-L-fuconate. 2-Dehydro-3-deoxy-L-fuconate + NAD+ <=> 2,4-Diketo-3-deoxy-L-fuconate + NADH + H+ (R10690, EC 1.1.1.434). Catalysed by 2-dehydro-3-deoxy-L-fuconate 4-dehydrogenase: BAB1_0246.
  (S)-2-Aminobutanoate <=> 2-Oxobutanoate. (S)-2-Aminobutanoate + 2-Oxoglutarate <=> 2-Oxobutanoate + L-Glutamate (R10991, EC 2.6.1.42). Catalysed by branched-chain amino acid aminotransferase: BAB2_0572.
  (S)-2-Aminobutanoate <=> gamma-L-Glutamyl-L-2-aminobutyrate. ATP + L-Glutamate + (S)-2-Aminobutanoate <=> ADP + Orthophosphate + gamma-L-Glutamyl-L-2-aminobutyrate (R10993, EC 6.3.2.2). Catalysed by glutamate---cysteine ligase: BAB2_0476.
  gamma-L-Glutamyl-L-2-aminobutyrate <=> Ophthalmate. ATP + gamma-L-Glutamyl-L-2-aminobutyrate + Glycine <=> ADP + Orthophosphate + Ophthalmate (R10994, EC 6.3.2.3). Catalysed by glutathione synthase: gshb.
  H. pylori KDO2-lipid IVA <=> Stearoyl-KDO2-lipid IVA. Octadecanoyl-[acyl-carrier protein] + H. pylori KDO2-lipid IVA <=> Stearoyl-KDO2-lipid IVA + Acyl-carrier protein (R12193, EC 2.3.1.-). Catalysed by Kdo2-lipid IVA lauroyltransferase/acyltransferase: BAB1_0870.
  Acyl-[acyl-carrier protein] <=> Acyl phosphate. Acyl-[acyl-carrier protein] + Orthophosphate <=> Acyl phosphate + Acyl-carrier protein (R12240, EC 2.3.1.274). Catalysed by phosphate acyltransferase: plsX (BAB1_0797).
  Acyl-[acyl-carrier protein] + Malonyl-[acyl-carrier protein] <=> 3-Oxoacyl-[acyl-carrier protein] + CO2 + Acyl-carrier protein (R02768, EC 2.3.1.179, 2.3.1.41). Catalysed by 3-oxoacyl-[acyl-carrier-protein] synthase I: fabB; 3-oxoacyl-[acyl-carrier-protein] synthase II: BAB1_0486, BAB1_0872, BAB1_0873.

[Other genes on the map]
  ccoN (BAB1_0392): Cytochrome c oxidase, subunit I:Cytochrome c oxidase cbb3-type, subunit I [K00404; EC 7.1.1.9]
  ccoO (BAB1_0391): Cytochrome c heme-binding site:Cytochrome C oxidase, mono-heme subunit/FixO [K00405]
  BAB1_0389: Cytochrome c heme-binding site:Cytochrome c, class I:Cytochrome c oxidase cbb3-type, subunit III:Cytochrome c, class IC [K00406]
  ccoQ (BAB1_0390): cytochrome c oxidase, cbb3-type, CcoQ subunit [K00407]
  BAB1_1559: Rieske iron-sulfur protein:Rieske [2Fe-2S] domain:Twin-arginine translocation pathway signal:Ubiquinol-cytochrome c reductase... [K00411; EC 7.1.1.8]
  petB (BAB1_1558): Cytochrome b/b6, N-terminal:Cytochrome b/b6, C-terminal [K00412]
  BAB1_1557: Cytochrome c heme-binding site:Ribosomal protein P2:Cytochrome c1 [K00413]
  ybgT (BAB2_0726): ybgT protein [K00424; EC 7.1.1.7]
  BAB1_0411: H+-transporting two-sector ATPase, A subunit [K02108]
  BAB1_0413: H+-transporting two-sector ATPase, B/B' subunit [K02109]
  atpF (BAB1_0414): H+-transporting two-sector ATPase, B/B' subunit:ATP synthase F0, subunit B [K02109]
  atpE (BAB1_0412): Eubacterial/plasma membrane H+-transporting two-sector ATPase, C subunit:H+-transporting two-sector ATPase, C subunit [K02110]
  atpA (BAB1_1809): H+-transporting two-sector ATPase, alpha/beta subunit, central region:H+-transporting two-sector ATPase, alpha subunit, C-ter... [K02111; EC 7.1.2.2, 7.2.2.1]
  atpD (BAB1_1807): Antifreeze protein, type I:H+-transporting two-sector ATPase, alpha/beta subunit, central region:H+-transporting two-sector A... [K02112; EC 7.1.2.2, 7.2.2.1]
  atpH (BAB1_1810): H+-transporting two-sector ATPase, delta (OSCP) subunit [K02113]
  atpC (BAB1_1806): H+-transporting two-sector ATPase, delta/epsilon subunit [K02114]
  BAB1_1808: H+-transporting two-sector ATPase, gamma subunit [K02115]
  coxA (BAB1_0493): Cytochrome c oxidase, subunit I [K02274; EC 7.1.1.9]
  BAB1_0492: Copper center Cu(A):Cytochrome c oxidase, subunit II [K02275; EC 7.1.1.9]
  coxC (BAB1_0497): Cytochrome c oxidase, subunit III [K02276; EC 7.1.1.9]
  BAB1_0041: Cytochrome c oxidase, subunit III [K02299]
  qoxD (BAB1_0042): Prokaryotic Cytochrome C oxidase subunit IV [K02300]
  fucU (BAB1_1356): RbsD or FucU transport [K02431; EC 5.1.3.29]
  BAB1_1456: Beta-lactamase, class A:Penicillin-binding protein, transpeptidase domain:ATP/GTP-binding site motif A (P-loop):Penicillin-bi... [K03587; EC 3.4.16.4]
  mtgA (BAB1_1786): Glycosyl transferase, family 51 [K03814; EC 2.4.99.28]
  BAB2_0758: Flavin-containing monooxygenase FMO:Pyridine nucleotide-disulphide oxidoreductase, class I:FAD-dependent pyridine nucleotide-... [K03885; EC 1.6.5.9]
  BAB1_0114: Glycosyl transferase, family 51:Penicillin-binding protein, transpeptidase domain:ATP/GTP-binding site motif A (P-loop) [K05366; EC 2.4.99.28, 3.4.16.4]
  BAB1_0607: Glycosyl transferase, family 51:Penicillin-binding protein, transpeptidase domain [K05366; EC 2.4.99.28, 3.4.16.4]
  BAB1_0932: Glycosyl transferase, family 51:Penicillin-binding protein, transpeptidase domain [K05366; EC 2.4.99.28, 3.4.16.4]
  BAB1_1010: D-alanyl-D-alanine carboxypeptidase 1, S11 family [K07258; EC 3.4.16.4]
  BAB1_0036: Cytochrome c heme-binding site:Cytochrome c, class IA/IB:Cytochrome c, class I:Cytochrome c, class IC [K08738]
  cycA (BAB2_0169): Cytochrome c heme-binding site:Cytochrome c, class IA/IB:Cytochrome c, class I [K08738]
  BAB2_0913: conserved hypothetical protein [K24843]

[Modules complete in this genome]
  Valine/isoleucine biosynthesis, pyruvate => valine / 2-oxobutanoate => isoleucine (M00019)
  Serine biosynthesis, glycerate-3P => serine (M00020)
  Cysteine biosynthesis, serine => cysteine (M00021)
  Shikimate pathway, phosphoenolpyruvate + erythrose-4P => chorismate (M00022)
  Tryptophan biosynthesis, chorismate => tryptophan (M00023)
  GABA (gamma-Aminobutyrate) shunt (M00027)
  Tetrahydrofolate biosynthesis, GTP => THF (M00126)
  Histidine biosynthesis, PRPP => histidine (M00026)
  Ornithine biosynthesis, glutamate => ornithine (M00028)
  De novo purine biosynthesis, PRPP + glutamine => IMP (M00048)
  Adenine ribonucleotide biosynthesis, IMP => ADP,ATP (M00049)
  Guanine ribonucleotide biosynthesis, IMP => GDP,GTP (M00050)
  Pyrimidine ribonucleotide biosynthesis, UMP => UDP/UTP,CDP/CTP (M00052)
  Cytochrome c oxidase, cbb3-type (M00156)
  Polyamine biosynthesis, arginine => ornithine => putrescine (M00134)
  Deoxyribonucleotide biosynthesis, ADP/GDP/CDP/UDP => dATP/dGTP/dCTP/dUTP (M00053)
  Leucine degradation, leucine => acetoacetate + acetyl-CoA (M00036)
  beta-Oxidation, acyl-CoA synthesis (M00086)
  Cytochrome bd ubiquinol oxidase (M00153)
  Histidine degradation, histidine => N-formiminoglutamate => glutamate (M00045)
  NADH:quinone oxidoreductase, prokaryotes (M00144)
  Succinate dehydrogenase, prokaryotes (M00149)
  Citrate cycle, first carbon oxidation, oxaloacetate => 2-oxoglutarate (M00010)
  Citrate cycle, second carbon oxidation, 2-oxoglutarate => oxaloacetate (M00011)
  Glyoxylate cycle (M00012)
  Glycolysis, core module involving three-carbon compounds (M00002)
  PRPP biosynthesis, ribose-5P => PRPP (M00005)
  Pentose phosphate pathway, oxidative phase, glucose-6P => ribulose-5P (M00006)
  Glutathione biosynthesis, glutamate => glutathione (M00118)
  Entner-Doudoroff pathway, glucose-6P => glyceraldehyde-3P + pyruvate (M00008)
  Citrate cycle (TCA cycle, Krebs cycle) (M00009)
  Proline biosynthesis, glutamate => proline (M00015)
  Lysine biosynthesis, succinyl-DAP pathway, aspartate => lysine (M00016)
  Threonine biosynthesis, aspartate => homoserine => threonine (M00018)
  Coenzyme A biosynthesis, pantothenate => CoA (M00120)
  Biotin biosynthesis, pimeloyl-ACP/CoA => biotin (M00123)
  Propanoyl-CoA metabolism, propanoyl-CoA => succinyl-CoA (M00741)
  Denitrification, nitrate => nitrogen (M00529)
  Cytochrome bc1 complex respiratory unit (M00151)
  Cytochrome c oxidase, prokaryotes (M00155)
  UDP-Glc biosynthesis, Glc => UDP-Glc (M00549)
  Betaine biosynthesis, choline => betaine (M00555)
  Glycine cleavage system (M00621)
  F-type ATPase, prokaryotes and chloroplasts (M00157)
  Leucine biosynthesis, 2-oxoisovalerate => 2-oxoisocaproate (M00432)
  Fatty acid biosynthesis, initiation (M00082)
  Fatty acid biosynthesis, elongation (M00083)
  Pyruvate oxidation, pyruvate => acetyl-CoA (M00307)
  Phosphatidylcholine (PC) biosynthesis, PE => PC (M00091)
  Phosphatidylethanolamine (PE) biosynthesis, PA => PS => PE (M00093)
  CAM (Crassulacean acid metabolism), light (M00169)
  Arginine biosynthesis, ornithine => arginine (M00844)
  Lipoic acid biosynthesis, plants and bacteria, octanoyl-ACP => dihydrolipoyl-E2/H (M00881)
  Molybdenum cofactor biosynthesis, GTP => molybdenum cofactor (M00880)
  Pyrimidine deoxyribonucleotide biosynthesis, UDP => dTTP (M00938)
  Proline degradation, proline => glutamate (M00970)
  UDP-GlcNAc biosynthesis, prokaryotes, Fru-6P => UDP-GlcNAc (M00909)
  UDP-MurNAc biosynthesis, Fru-6P => UDP-MurNAc (M00995)
  PreQ1 biosynthesis, GTP => 7-Aminomethyl-7-deazaguanine (M00988)
  UDP-Xyl/L-Ara biosynthesis, UDP-Glc => UDP-Xyl => UDP-L-Ala (M00997)
  GDP-D-Rha4NFormyl biosynthesis, GDP-Man => GDP-D-Rha4N => GDP-D-Rha4NFormyl (M01034)
  GDP-D-Rha4N biosynthesis, Fru-6P => GDP-D-Rha4N (M01006)
  GDP-Man biosynthesis, Fru-6P => GDP-Man (M01000)
